One subsystem of AGORA2 Sutterella wadsworthensis 2 1 59BFAA, a genome-scale metabolic model of Sutterella wadsworthensis 2 1 59BFAA, version 2.01: 16 reactions and 13 genes.

reaction | equation | compartment | EC | gene rule | PMID
1-deoxy-D-xylulose 5-phosphate synthase | Glyceraldehyde 3-phosphate + H+ + Pyruvate => CO2 + 1-deoxy-D-xylulose 5-phosphate | cytosol | 4.1.3.37 | 742823.3.1599.peg | -
1-deoxy-D-xylulose reductoisomerase, reversible | 1-deoxy-D-xylulose 5-phosphate + H+ + NADPH <=> 2-C-methyl-D-erythritol 4-phosphate + NADP+ | cytosol | 1.1.1.267 | HMPREF9465_RS05615 or WP_005434929.1 | -
2-C-methyl-D-erythritol 4-phosphate cytidylyltransferase | 2-C-methyl-D-erythritol 4-phosphate + CTP + H+ => 4-(cytidine 5-diphospho)-2-C-methyl-D-erythritol + Diphosphate | cytosol | 2.7.7.60 | - | -
4-(cytidine 5-diphospho)-2-C-methyl-D-erythritol kinase | 4-(cytidine 5-diphospho)-2-C-methyl-D-erythritol + ATP => 2-phospho-4-(cytidine 5-diphospho)-2-C-methyl-D-erythritol + ADP + H+ | cytosol | 2.7.1.148 | HMPREF9465_RS02900 | -
2-C-methyl-D-erythritol 2,4-cyclodiphosphate synthase | 2-phospho-4-(cytidine 5-diphospho)-2-C-methyl-D-erythritol => 2-C-methyl-D-erythritol 2,4-cyclodiphosphate + CMP | cytosol | 4.6.1.12 | WP_005433039.1 or HMPREF9465_RS00435 | -
2C-methyl-D-erythritol 2,4 cyclodiphosphate dehydratase | 2-C-methyl-D-erythritol 2,4-cyclodiphosphate + NADH => 1-hydroxy-2-methyl-2-(E)-butenyl 4-diphosphate + H2O + NAD+ | cytosol | 1.17.7.1 | HMPREF9465_RS01735 | -
1-hydroxy-2-methyl-2-(E)-butenyl 4-diphosphate reductase (dmpp) | 1-hydroxy-2-methyl-2-(E)-butenyl 4-diphosphate + H+ + NADH => Dimethylallyl diphosphate + H2O + NAD+ | cytosol | 1.17.1.2 | HMPREF9465_RS07530 or WP_005435647.1 | -
4-hydroxy-3-methylbut-2-enyl diphosphate reductase (NADP), reversible | 1-hydroxy-2-methyl-2-(E)-butenyl 4-diphosphate + H+ + NADPH <=> Dimethylallyl diphosphate + H2O + NADP+ | cytosol | 1.17.1.2 | WP_005435647.1 or HMPREF9465_RS07530 | -
dimethylallyl-diphosphate:leachianone-G 2-dimethylallyltransferase | Dimethylallyl diphosphate + Leachianone G <=> Diphosphate + Sophoraflavanone G | cytosol | - | HMPREF9465_RS08760 | -
dimethylallyl-diphosphate:naringenin 8-dimethylallyltransferase | Dimethylallyl diphosphate + Naringenin <=> Flavaprenin + Diphosphate | cytosol | - | HMPREF9465_RS03380 | -
1-hydroxy-2-methyl-2-(E)-butenyl 4-diphosphate reductase (ipdp) | 1-hydroxy-2-methyl-2-(E)-butenyl 4-diphosphate + H+ + NADH => H2O + Isopentenyl diphosphate + NAD+ | cytosol | 1.17.1.2 | WP_005435647.1 or HMPREF9465_RS07530 | -
geranylgeranyltranstransferase | 2-trans,6-trans,10-trans-geranylgeranyl diphosphate(3-) + Isopentenyl diphosphate => all-trans-Pentaprenyl diphosphate + Diphosphate | cytosol | 2.5.1.81 | WP_038007344.1 or HMPREF9465_RS08550 | -
trans-pentaprenyltranstransferase | Isopentenyl diphosphate + all-trans-Pentaprenyl diphosphate => all-trans-Hexaprenyl diphosphate + Diphosphate | cytosol | 2.5.1.90 | HMPREF9465_RS08550 or WP_038007344.1 | -
trans-hexaprenyltranstransferase | all-trans-Hexaprenyl diphosphate + Isopentenyl diphosphate => all-trans-Heptaprenyl diphosphate + Diphosphate | cytosol | 2.5.1.30 | WP_038007344.1 or HMPREF9465_RS08550 | -
all-trans-Heptaprenyltransferase | all-trans-Heptaprenyl diphosphate + Isopentenyl diphosphate => all-trans-Octaprenyl diphosphate + Diphosphate | cytosol | 2.5.1.90 | HMPREF9465_RS08550 or WP_038007344.1 | -
isopentenyl-diphosphateNAD(P)+ oxidoreductase | 1-hydroxy-2-methyl-2-(E)-butenyl 4-diphosphate + H+ + NADPH => H2O + Isopentenyl diphosphate + NADP+ | cytosol | 1.17.1.2 | HMPREF9465_RS07530 or WP_005435647.1 | -

Subsystem: Terpenoid backbone biosynthesis